AGORA2 Salmonella enterica subsp enterica serovar Enteritidis str P125109: Alanine and aspartate metabolism
Organism: Salmonella enterica subsp enterica serovar Enteritidis str P125109
10 reactions and 17 genes.

reaction | equation | compartment | EC | gene rule | PMID
ALAR: Alanine Racemase | L-alanine ⇌ D-alanine | cytosol | 5.1.1.1 | 550537.3.1309.peg or 550537.3.4153.peg or 550537.3.4271.peg | -
ALAALA: D-alanine--D-alanine ligase (EC 6.3.2.4) | 2 D-alanine + ATP → ADP + D-Alanyl-D-alanine + H+ + phosphate | cytosol | 6.3.2.4 | - | -
DAAD: D-Amino acid dehydrogenase | D-alanine + FAD + H2O → FADH2 + Ammonium + Pyruvate | cytosol | 1.4.99.1 | SEN_RS06390 | -
ARGSL: Argininosuccinate Lyase | N(omega)-(L-Arginino)succinate ⇌ L-arginine + Fumarate | cytosol | 4.3.2.1 | 550537.3.1932_25.peg or 550537.3.4173_26.peg | -
ARGSS: Argininosuccinate Synthase | L-aspartate + ATP + L-citrulline → AMP + N(omega)-(L-Arginino)succinate + H+ + Diphosphate | cytosol | 6.3.4.5 | 550537.3.3326_23.peg | -
ASNS1: Asparagine Synthase (Glutamine-Hydrolysing) | L-aspartate + ATP + L-glutamine + H2O → AMP + L-asparagine + L-glutamate + H+ + Diphosphate | cytosol | 6.3.5.4 | 550537.3.676_11.peg | -
r0127: L-Asparagine Amidohydrolase / Cyanoamino Acid Metabolism / Nitrogen Metabolism Ec:3.5.1.1 Ec:3.5.1.38 | L-asparagine + H2O → L-aspartate + Ammonium | cytosol | 3.5.1.38 | 550537.3.1853_16.peg or 550537.3.3141_15.peg or 550537.3.3639_15.peg | -
ASNS2: asparagine synthetase | L-aspartate + ATP + Ammonium → AMP + L-asparagine + H+ + Diphosphate | cytosol | 6.3.1.1 | 550537.3.3930.peg | -
ASPT: L-aspartase | L-aspartate → Fumarate + Ammonium | cytosol | 4.3.1.1 | SEN_RS21315 | -
ASPTA: Aspartate Transaminase | 2-Oxoglutarate + L-aspartate ⇌ L-glutamate + Oxaloacetate | cytosol | 2.6.1.1 | 550537.3.1587.peg or 550537.3.2818.peg or 550537.3.4154.peg or 550537.3.956.peg | -

Genes: 550537.3.1309.peg, 550537.3.4153.peg, 550537.3.4271.peg, 550537.3.1932_25.peg, 550537.3.4173_26.peg, 550537.3.3326_23.peg, 550537.3.676_11.peg, 550537.3.3930.peg, SEN_RS21315, 550537.3.1587.peg, 550537.3.2818.peg, 550537.3.4154.peg, 550537.3.956.peg, SEN_RS06390, 550537.3.1853_16.peg, 550537.3.3141_15.peg, 550537.3.3639_15.peg